AGORA2 Streptococcus pneumoniae 2070005: Thiamine metabolism
Organism: Streptococcus pneumoniae 2070005
9 reactions and 12 genes.

1. tRNA uracil 4-sulfurtransferase (THII)
   Adenylyl-[ThiS protein] + S-sulfanylcysteine-[IscS protein] + NADPH <-> AMP + HS-[IscS protein] + NADP+ + Thiocarboxy-[ThiS protein]  (cytosol)
   Genes: 914139.3.888_15.peg

2. thiazole phosphate synthesis (THZPSN)
   ATP + L-cysteine + 1-deoxy-D-xylulose 5-phosphate + L-tyrosine -> 4-Hydroxy-benzyl alcohol + 4-Methyl-5-(2-phosphoethyl)-thiazole + L-alanine + AMP + CO2 + H2O + H+ + Diphosphate  (cytosol)
   Genes: unknown genes and AMCSP11_RS08590

3. thiamine-phosphate diphosphorylase (TMPPP), EC 2.5.1.3
   2-Methyl-4-amino-5-hydroxymethylpyrimidine diphosphate + 4-Methyl-5-(2-phosphoethyl)-thiazole + H+ -> Diphosphate + Thiamin monophosphate  (cytosol)
   Genes: AMCSP11_RS06825 or AMCSP11_RS06860

4. Thiamine-phosphate diphosphorylase (TMPPP_1)
   2-Methyl-4-amino-5-hydroxymethylpyrimidine diphosphate + 4-Methyl-5-[2-(phosphonooxy)ethyl]-1,3-thiazole-2-carboxylate + 2 H+ <-> CO2 + Diphosphate + Thiamin monophosphate  (cytosol)
   Genes: 914139.3.734_5.peg or 914139.3.741_5.peg

5. Thiamin Pyrophosphokinase (Ec 2.7.6.2) (TMDPK)
   ATP + Thiamin -> AMP + H+ + Thiamine diphosphate  (cytosol)
   Genes: AMCSP11_RS12595

6. thiaminase (TMN), EC 3.5.99.2
   H2O + Thiamin -> 4-Amino-5-hydroxymethyl-2-methylpyrimidine + 4-Methyl-5-(2-hydroxyethyl)-thiazole + H+  (cytosol)
   Genes: AMCSP11_RS06845

7. hydroxymethylpyrimidine kinase (ATP) (HMPK1), EC 2.7.1.49
   4-Amino-5-hydroxymethyl-2-methylpyrimidine + ATP -> 4-Amino-2-methyl-5-phosphomethylpyrimidine + ADP + H+  (cytosol)
   Genes: AMCSP11_RS06865

8. phosphomethylpyrimidine kinase (PMPK), EC 2.7.4.7
   4-Amino-2-methyl-5-phosphomethylpyrimidine + ATP -> 2-Methyl-4-amino-5-hydroxymethylpyrimidine diphosphate + ADP  (cytosol)
   Genes: 914139.3.742_18.peg

9. hydroxyethylthiazole kinase (HETZK), EC 2.7.1.50
   4-Methyl-5-(2-hydroxyethyl)-thiazole + ATP -> 4-Methyl-5-(2-phosphoethyl)-thiazole + ADP + H+  (cytosol)
   Genes: AMCSP11_RS06855 or AMCSP11_RS06820